Geraniol degradation in Pseudomonas sp. UW4
Subsystem of Path2Models BMID000000142352, a genome-scale metabolic model of Pseudomonas sp. UW4. It holds 12 reactions and 16 genes.
The model assigns no subsystems; reactions are grouped by the KEGG pathway of their KEGG reaction, so a group may be only a fragment of its pathway. Arrows are two-way because the pipeline did not curate directions.

reaction | equation | compartment | EC | gene rule | PMID
Geranoyl-CoA:carbon-dioxide ligase (ADP-forming) | 2 H(+) + 3-(4-methylpent-3-en-1-yl)pent-2-enedioyl-CoA + ADP + phosphate <-> ATP + bicarbonate + Geranoyl-CoA | intracellular | 6.4.1.5 | PputUW4_01473 or PputUW4_01476 | -
R08089 | AH2 + Geranoyl-CoA <-> citronellyll-CoA + an oxidized electron acceptor | intracellular | 1.3.99.- | PputUW4_01475 | -
citronellyl-CoA ligase | diphosphate(3-) + AMP + citronellyll-CoA <-> CoA + ATP + citronellate | intracellular | 6.2.1.- | PputUW4_03695 | -
R08087 | H2O + (R)-(+)-citronellal + NAD(+) <-> H(+) + H(+) + NADH(2-) + citronellate | intracellular | 1.2.1.- | PputUW4_01477 or PputUW4_05017 | -
R08096 | H2O + (S)-(-)-citronellal + NAD(+) <-> H(+) + H(+) + NADH(2-) + citronellate | intracellular | 1.2.1.- | PputUW4_01477 or PputUW4_05017 | -
3-hydroxy-5-methylhex-4-enoyl-CoA:NAD+ oxidoreductase | H(+) + NADH(2-) + 5-methyl-3-oxo-4-hexenoyl-CoA <-> 3-hydroxy-5-methylhex-4-enoyl-CoA + NAD(+) | intracellular | 1.1.1.35 | PputUW4_03523 or PputUW4_03683 | -
3-hydroxy-5-methylhex-4-enoyl-CoA hydro-lyase | H2O + (2E)-5-methylhexa-2,4-dienoyl-CoA <-> 3-hydroxy-5-methylhex-4-enoyl-CoA | intracellular | 4.2.1.-, 4.2.1.17 | PputUW4_01690 or PputUW4_01692 or PputUW4_02466 or PputUW4_02788 or PputUW4_03523 or PputUW4_03679 or PputUW4_03683 | -
alcohol dehydrogenase [NAD(P)+] | (R)-(+)-citronellol + NAD(+) <-> H(+) + NADH(2-) + (R)-(+)-citronellal | intracellular | 1.1.1.- | PputUW4_01477 or PputUW4_05017 | -
R08084 | H(+) + (R)-(+)-citronellal + NADPH <-> NADP(+) + (R)-(+)-citronellol | intracellular | 1.1.1.183 | PputUW4_01477 or PputUW4_05017 | -
alcohol dehydrogenase [NAD(P)+] | H(+) + NADH(2-) + (S)-(-)-citronellal <-> NAD(+) + (S)-(-)-citronellol | intracellular | 1.1.1.- | PputUW4_01477 or PputUW4_05017 | -
3-(4-methylpent-3-en-1-yl)-pent-2-enedioyl-CoA hydro-lyase | H2O + 3-(4-methylpent-3-en-1-yl)pent-2-enedioyl-CoA <-> 3-hydroxy-3-(4-methylpent-3-en-1-yl)glutaryl-CoA(5-) | intracellular | 4.2.1.57 | PputUW4_01474 | -
3-hydroxy-3-(4-methylpent-3-en-1-yl)glutaryl-CoA acetate-lyase (7-methyl-3-oxooct-6-enoyl-CoA-forming) | 4 H(+) + acetate + 7-methyl-3-oxooct-6-enoyl-CoA OK <-> 4 H(+) + 3-hydroxy-3-(4-methylpent-3-en-1-yl)glutaryl-CoA(5-) | intracellular | 4.1.3.26, 4.1.3.4 | PputUW4_01767 or PputUW4_03010 | -